Geobacillus thermoglucosidasius genome-scale model (biosustain/p-thermo): 00650 - Butanoate metabolism
Organism: an organism or community that the file does not name
23 reactions and 42 genes.

1. Acetyl-CoA:formate C-acetyltransferase, EC 2.3.1.54
   CoA + Pyruvate → Acetyl-CoA + Formate  (cytosol)
   Genes: RTMO02835 or RTMO02836

2. Acetyl-CoA:acetyl-CoA C-acetyltransferase, EC 2.3.1.9
   2 Acetyl-CoA + H+ ⇌ CoA + Acetoacetyl-CoA  (cytosol)
   Genes: RTMO01628 or RTMO00176

3. (S)-3-Hydroxybutanoyl-CoA:NAD+ oxidoreductase, EC 1.1.1.35
   NAD+ + (S)-3-Hydroxybutanoyl-CoA ⇌ Acetoacetyl-CoA + NADH + H+  (cytosol)
   Genes: RTMO02306

4. (S)-3-hydroxy-3-methylglutaryl-CoA acetoacetate-lyase (acetyl-CoA-forming), EC 4.1.3.4
   (S)-3-Hydroxy-3-methylglutaryl-CoA ⇌ Acetoacetate + Acetyl-CoA + H+  (cytosol)
   Genes: RTMO03337

5. Acetoacetate:CoA ligase (AMP-forming), EC 6.2.1.16
   CoA + Acetoacetate + ATP + H+ → Pyrophosphate + AMP + Acetoacetyl-CoA  (cytosol)
   Genes: RTMO01944

6. pyruvate:pyruvate acetaldehydetransferase (decarboxylating), EC 2.2.1.6
   2 Pyruvate + H+ → (S)-2-Acetolactate + CO2  (cytosol)
   Genes: RTMO02716 or RTMO00549 or RTMO02719

7. Acetolactate to Diacetyl
   (S)-2-Acetolactate + Acceptor → CO2 + Diacetyl + Hydrogen-acceptor  (cytosol)
   Note: non-enzymatic; flavin, nicotinamide and quinone coenzymes act as acceptor

8. (R)-Acetoin:NAD+ oxidoreductase, EC 1.1.1.303
   NAD+ + (R)-Acetoin ⇌ NADH + H+ + Diacetyl  (cytosol)

9. butanal:NAD+ oxidoreductase (CoA-acylating), EC 1.2.1.57
   CoA + NAD+ + Butanal → Butanoyl-CoA + NADH  (cytosol)
   Genes: RTMO04740 or RTMO01253 or RTMO01888 or RTMO02838 or RTMO03546

10. butanoyl-CoA:phosphate butanoyltransferase, EC 2.3.1.19
   CoA + Butanoylphosphate ⇌ Butanoyl-CoA + Orthophosphate  (cytosol)
   Genes: RTMO01155

11. butanoyl-CoA:electron-transfer flavoprotein 2,3-oxidoreductase, EC 1.3.8.1
   Butanoyl-CoA + FAD → Crotonoyl-CoA + FADH2  (cytosol)
   Genes: RTMO02304 or RTMO01260 or RTMO00865 or RTMO01925

12. butanoyl-CoA:NAD+ trans-2-oxidoreductase, EC 1.3.1.44
   Butanoyl-CoA + NAD+ ⇌ NADH + Crotonoyl-CoA + H+  (cytosol)

13. (S)-3-hydroxybutanoyl-CoA hydro-lyase, EC 4.2.1.17
   (S)-3-Hydroxybutanoyl-CoA ⇌ Water + Crotonoyl-CoA  (cytosol)

14. butanal:NADP+ oxidoreductase (CoA-acylating), EC 1.2.1.57
   CoA + Butanal + NADP+ → Butanoyl-CoA + NADPH  (cytosol)
   Genes: RTMO02838

15. 4-aminobutanoate:2-oxoglutarate aminotransferase, EC 2.6.1.19
   2-Oxoglutarate + 4-Aminobutanoate → Succinate semialdehyde + L-Glutamate  (cytosol)
   Genes: RTMO01695 or RTMO01698

16. succinate-semialdehyde:NAD+ oxidoreductase, EC 1.2.1.16, 1.2.1.24
   Water + Succinate semialdehyde + NAD+ → Succinate + NADH + 2 H+  (cytosol)
   Genes: RTMO01756 or RTMO01696 or RTMO00273

17. succinate:quinone oxidoreductase, EC 1.3.5.1
   Menaquinone + Succinate ⇌ Menaquinol + Fumarate  (cytosol)
   Genes: RTMO04978 or RTMO04977 or RTMO04976

18. succinate-semialdehyde:NADP+ oxidoreductase, EC 1.2.1.16, 1.2.1.79
   Water + Succinate semialdehyde + NADP+ → Succinate + NADPH + 2 H+  (cytosol)
   Genes: RTMO01756 or RTMO01696 or RTMO00273

19. Butanal dehydrogenase (NADH), EC 1.1.1.-
   NADH + Butanal + H+ → 1-Butanol + NAD+  (cytosol)
   Genes: RTMO01107 or RTMO05206 or RTMO05835 or RTMO02261 or RTMO05629 or RTMO01643 or RTMO02259 or RTMO00898 or RTMO02260 or RTMO02545 or RTMO03137 or RTMO01041 or RTMO05158 or RTMO02838

20. Butanal dehydrogenase (NADPH), EC 1.1.1.-
   NADPH + Butanal + H+ → 1-Butanol + NADP+  (cytosol)
   Genes: RTMO05835 or RTMO01107 or RTMO02261 or RTMO05629 or RTMO00898 or RTMO01041 or RTMO01643 or RTMO02259 or RTMO05158 or RTMO02260 or RTMO05206 or RTMO03137 or RTMO02838 or RTMO02545

21. ATP:butanoate 1-phosphotransferase, EC 2.7.2.7
   Butanoic acid + ATP ⇌ Butanoylphosphate + ADP  (cytosol)
   Genes: RTMO12345

22. (R,R)-Butane-2,3-diol:NAD+ oxidoreductase, EC 1.1.1.4
   NAD+ + (R,R)-Butane-2,3-diol; (R,R)-2,3-Butanediol ⇌ NADH + H+ + (R)-Acetoin  (cytosol)

23. Succinate dehydrogenase, EC 1.3.5.1
   Menaquinone [cytosol] + FADH2 [cytosol] + 2 Proton [extracellular space] → Menaquinol [cytosol] + FAD [cytosol] + 2 H+ [cytosol]